SRR9220460.asm1 (Gibbons-Lab/2021_microbiome_course_data): Nitrogen metabolism
Organism: an organism or community that the file does not name
18 reactions and 15 genes.
The model file names no subsystems; reactions are grouped by the subsystem or pathway that their identifiers have in BiGG, VMH, KEGG or MetaCyc, so a group may be only a fragment of its pathway.

- Agmatine + H2O => N-Carbamoylputrescine + Ammonium in the cytosol. Agmatine deaminase (EC 3.5.3.12), encoded by k141_82_8.
- N-Carbamoylputrescine + 2 H2O + H+ => Bicarbonate + Ammonium + Putrescine in the cytosol. N-carbamoylputrescine amidohydrolase, encoded by k141_82_7.
- ATP + Bicarbonate + Urea <=> ADP + Allophanate + H+ + Phosphate in the cytosol. Urea carboxylase (EC 6.3.4.6), encoded by k141_334_3 or k141_449_19.
- Allophanate + H2O + 3 H+ => 2 CO2 + 2 Ammonium in the cytosol. Allophanate hydrolase (EC 3.5.1.54), encoded by k141_334_3 or k141_449_19 or k141_449_20 or (k141_449_19 and k141_449_20).
- Allantoin + H2O => Allantoate + H+ in the cytosol. Allantoinase (EC 3.5.2.5), encoded by k141_171_15 or k141_229_96.
- Allantoate + H2O + 2 H+ => CO2 + Ammonium + S-ureidoglycine in the cytosol. Allantoate amidinohydrolase, no gene assigned.
- H2O + S-ureidoglycine => Ammonium + (-)-Ureidoglycolate in the cytosol. Ureidoglycine aminohydrolase, encoded by k141_229_108.
- H2O + 2 H+ + (-)-Ureidoglycolate => CO2 + Glyoxylate + 2 Ammonium in the cytosol. Ureidoglycolate hydrolase (EC 3.5.1.116, 3.5.3.19), no gene assigned.
- ATP + CO2 + Ammonium <=> ADP + Carbamoyl phosphate + 2 H+ in the cytosol. Carbamate kinase (EC 2.7.2.2), encoded by k141_147_1.
- H+ + Nicotinamide adenine dinucleotide - reduced + 2 Nitric oxide => H2O + Nitrous oxide + Nicotinamide adenine dinucleotide in the cytosol. NADH:flavorubredoxin oxidoreductase (EC 1.7.1.14), encoded by k141_240_8.
- H+ + Nitrous oxide + Nicotinamide adenine dinucleotide - reduced => H2O + Nitrogen + Nicotinamide adenine dinucleotide in the cytosol. Nitrous oxide reductase (nadh) (EC 1.7.99.6), encoded by k141_49_6.
- Nitrate [periplasm] + Ubiquinol-8 [cytosol] => H2O [periplasm] + Nitrite [periplasm] + Ubiquinone-8 [cytosol]. Nitrate reductase (Ubiquinol-8), no gene assigned.
- 2 H+ [periplasm] + Nitrite [periplasm] + 3 Ubiquinol-8 [cytosol] => 2 H2O [periplasm] + Ammonium [periplasm] + 3 Ubiquinone-8 [cytosol]. Nitrite Reductase (Ubiquinole-8, periplasm), no gene assigned.
- Nicotinamide adenine dinucleotide - reduced + 2 Nitric oxide + 2 O2 => H+ + Nicotinamide adenine dinucleotide + 2 Nitrate in the cytosol. Nitric oxide dioxygenase (EC 1.14.12.17), encoded by k141_464_17.
- H+ + Nicotinamide adenine dinucleotide - reduced + Nitrate => H2O + Nicotinamide adenine dinucleotide + Nitrite in the cytosol. Nitrate reductase (NADH) (EC 1.7.1.1, 1.7.1.2), encoded by k141_464_17 or k141_7_20.
- Nicotinamide adenine dinucleotide phosphate - reduced + 2 Nitric oxide + 2 O2 => H+ + Nicotinamide adenine dinucleotide phosphate + 2 Nitrate in the cytosol. Nitric oxide dioxygenase (EC 1.14.12.17), encoded by k141_464_17.
- L-Glutamate + H2O + Nicotinamide adenine dinucleotide <=> 2-Oxoglutarate + 2 H+ + Nicotinamide adenine dinucleotide - reduced + Ammonia in the cytosol. Glutamate dehydrogenase (NAD) (EC 1.4.1.2, 1.4.1.3, 1.4.1.4), encoded by k141_72_11.
- 2-Oxoglutarate + 2 Reduced ferredoxin + L-Glutamine + 2 H+ => 2 Oxidized ferredoxin + 2 L-Glutamate in the cytosol. L-glutamate ferredoxin oxidoreductase (EC 1.4.7.1), encoded by k141_334_17.